Metabolic pathways - Hydra vulgaris (swiftwater hydra) (part 8 of 8)
KEGG pathway hmg01100
Organism: Hydra vulgaris (swiftwater hydra) (Eukaryotes > Animals > other Eumetazoa > Cnidarians)
The steps and any description are KEGG's general ones. This genome's genes are matched to them by orthology.

Further reactions
Vitamin K1 epoxide <=> Phylloquinol. Gla protein + Vitamin K1 epoxide + H2O <=> Gla protein precursor + Phylloquinol + CO2 + Oxygen (R05144, EC 4.1.1.90). Catalysed by vitamin K-dependent gamma-carboxylase: LOC101241467 (101241467).
2-Hydroxyglutarate <=> 2-Oxoglutarate. 2-Hydroxyglutarate + FAD <=> 2-Oxoglutarate + FADH2 (R03534, EC 1.1.99.2). Catalysed by 2-hydroxyglutarate dehydrogenase: LOC101241363 (101241363).
Carbamate <=> Carbamoyl phosphate. ATP + Carbamate <=> ADP + Carbamoyl phosphate (R01395, EC 6.3.5.5). Catalysed by carbamoyl-phosphate synthase / aspartate carbamoyltransferase / dihydroorotase: cad.
L-Selenocysteine <=> L-Alanine + Hydrogen selenide. L-Selenocysteine + Reduced acceptor <=> Hydrogen selenide + L-Alanine + Acceptor (R03599, EC 4.4.1.16). Catalysed by selenocysteine lyase: LOC100208711 (100208711).
Hydrogen selenide <=> Selenophosphoric acid. ATP + Hydrogen selenide + H2O <=> AMP + Selenophosphoric acid + Orthophosphate (R03595, EC 2.7.9.3). Catalysed by selenide, water dikinase: LOC100197714 (100197714).
Selenophosphoric acid <=> L-Selenocysteinyl-tRNA(Sec). O-Phosphoseryl-tRNA(Sec) + Selenophosphoric acid + H2O <=> L-Selenocysteinyl-tRNA(Sec) + 2 Orthophosphate (R08224, EC 2.9.1.2). Catalysed by O-phospho-L-seryl-tRNASec:L-selenocysteinyl-tRNA synthase: LOC100210985 (100210985).
Linoleate <=> Phosphatidylcholine. Phosphatidylcholine + H2O <=> 1-Acyl-sn-glycero-3-phosphocholine + Linoleate (R07064, EC 3.1.1.4). Catalysed by secretory phospholipase A2: LOC100204248, LOC100208882, LOC100214124, LOC101240731; cytosolic phospholipase A2: LOC100200456; calcium-independent phospholipase A2: LOC100198066, LOC100206457.
Glutaminyl-tRNA <=> L-Glutamine. ATP + L-Glutamine + tRNA(Gln) <=> AMP + Diphosphate + Glutaminyl-tRNA (R03652, EC 6.1.1.18). Catalysed by glutaminyl-tRNA synthetase: LOC100207406 (100207406).
Tryparedoxin <=> Tryparedoxin disulfide. 2'-Deoxyribonucleoside diphosphate + Tryparedoxin disulfide + H2O <=> Ribonucleoside diphosphate + Tryparedoxin (R08363, EC 1.17.4.1). Catalysed by ribonucleoside-diphosphate reductase subunit M1: LOC100202999; ribonucleoside-diphosphate reductase subunit M2: LOC100211917.
Protein lysine <=> Protein N6-methyl-L-lysine. Protein lysine + S-Adenosyl-L-methionine <=> Protein N6-methyl-L-lysine + S-Adenosyl-L-homocysteine (R03875, EC 2.1.1.354, 2.1.1.355, 2.1.1.356, 2.1.1.357, 2.1.1.359, 2.1.1.360, 2.1.1.361, 2.1.1.364). Catalysed by [histone H3]-lysine4 N-trimethyltransferase MLL3: LOC100209023 (100209023); [histone H3]-lysine4 N-trimethyltransferase MLL5: LOC100201625 (100201625); [histone H3]-lysine9 N-trimethyltransferase SUV39H: LOC100204516 (100204516); [histone H3]-lysine9 N-trimethyltransferase EHMT: LOC101235650 (101235650); [histone H3]-lysine36 N-trimethyltransferase: LOC100200309 (100200309); [histone H3]-lysine4/36 N-trimethyltransferase SMYD: LOC100200645 (100200645); [histone H3]-lysine79 N-trimethyltransferase: LOC100211036 (100211036); [histone H4]-lysine20 N-methyltransferase SETD8: LOC100201879 (100201879); [histone H3]-lysine27 N-trimethyltransferase EZH2: LOC100201207 (100201207); [histone H3]-lysine4 N-methyltransferase: LOC101238060 (101238060); [histone H3]-lysine36 N-dimethyltransferase SETMAR: LOC100211437 (100211437), LOC100212228 (100212228), LOC101235118 (101235118), LOC101235548 (101235548), LOC101236072 (101236072), LOC101236192 (101236192), LOC101236419 (101236419), LOC105846639 (105846639), LOC124817115 (124817115); [histone H3]-lysine4 N-trimethyltransferase MLL4: LOC100210554 (100210554); [histone H4]-lysine20 N-methyltransferase PRDM6: LOC100204152 (100204152), LOC100208645 (100208645); [histone H3]-lysine4 N-trimethyltransferase PRDM7/9: LOC105845394 (105845394).
Protein N6-methyl-L-lysine <=> Protein N6,N6-dimethyl-L-lysine. S-Adenosyl-L-methionine + Protein N6-methyl-L-lysine <=> S-Adenosyl-L-homocysteine + Protein N6,N6-dimethyl-L-lysine (R04866, EC 2.1.1.354, 2.1.1.355, 2.1.1.356, 2.1.1.357, 2.1.1.359, 2.1.1.360, 2.1.1.362). Catalysed by [histone H3]-lysine4 N-trimethyltransferase MLL3: LOC100209023; [histone H3]-lysine4 N-trimethyltransferase MLL5: LOC100201625; [histone H3]-lysine9 N-trimethyltransferase SUV39H: LOC100204516; [histone H3]-lysine9 N-trimethyltransferase EHMT: LOC101235650; [histone H3]-lysine36 N-trimethyltransferase: LOC100200309; [histone H3]-lysine4/36 N-trimethyltransferase SMYD: LOC100200645; [histone H3]-lysine79 N-trimethyltransferase: LOC100211036; [histone H4]-N-methyl-L-lysine20 N-methyltransferase: LOC100207998 (100207998); [histone H3]-lysine27 N-trimethyltransferase EZH2: LOC100201207; [histone H3]-lysine36 N-dimethyltransferase SETMAR: LOC100211437, LOC100212228, LOC101235118, LOC101235548, LOC101236072, LOC101236192, LOC101236419, LOC105846639, LOC124817115; [histone H3]-lysine4 N-trimethyltransferase MLL4: LOC100210554; [histone H3]-lysine4 N-trimethyltransferase PRDM7/9: LOC105845394.
Protein N6,N6-dimethyl-L-lysine <=> Protein N6,N6,N6-trimethyl-L-lysine. S-Adenosyl-L-methionine + Protein N6,N6-dimethyl-L-lysine <=> S-Adenosyl-L-homocysteine + Protein N6,N6,N6-trimethyl-L-lysine (R04867, EC 2.1.1.354, 2.1.1.355, 2.1.1.356, 2.1.1.359, 2.1.1.360, 2.1.1.366). Catalysed by [histone H3]-lysine4 N-trimethyltransferase MLL3: LOC100209023; [histone H3]-lysine4 N-trimethyltransferase MLL5: LOC100201625; [histone H3]-lysine9 N-trimethyltransferase SUV39H: LOC100204516; [histone H3]-lysine9 N-trimethyltransferase EHMT: LOC101235650; [histone H3]-N6,N6-dimethyl-lysine9 N-methyltransferase: LOC100203637 (100203637); [histone H3]-lysine36 N-trimethyltransferase: LOC100200309; [histone H3]-lysine4/36 N-trimethyltransferase SMYD: LOC100200645; [histone H3]-lysine79 N-trimethyltransferase: LOC100211036; [histone H3]-lysine27 N-trimethyltransferase EZH2: LOC100201207; [histone H3]-lysine4 N-trimethyltransferase MLL4: LOC100210554; [histone H3]-lysine4 N-trimethyltransferase PRDM7/9: LOC105845394.
3-Hydroxyisovaleryl-CoA <=> 3-Methylcrotonyl-CoA. 3-Hydroxyisovaleryl-CoA <=> 3-Methylcrotonyl-CoA + H2O (R04137, EC 4.2.1.17). Catalysed by enoyl-CoA hydratase: LOC100211063; enoyl-CoA hydratase / long-chain 3-hydroxyacyl-CoA dehydrogenase: LOC100197152.
2-Acyl-1-alkyl-sn-glycero-3-phosphate <=> 1-Alkyl-2-acylglycerol. 2-Acyl-1-alkyl-sn-glycero-3-phosphate + H2O <=> 1-Alkyl-2-acylglycerol + Orthophosphate (R04162, EC 3.1.3.4). Catalysed by phospholipid phosphatase: LOC100212885, LOC101238579.
Globoside <=> alpha-D-Galactosyl-(1->4)-beta-D-galactosyl-(1->4)-beta-D-glucosyl-(1<->1)-ceramide. alpha-D-Galactosyl-(1->4)-beta-D-galactosyl-(1->4)-beta-D-glucosyl-(1<->1)-ceramide + N-Acetyl-D-galactosamine <=> Globoside + H2O (R04184, EC 3.2.1.52). Catalysed by hexosaminidase: LOC100201147, LOC100205795, LOC100207986, LOC100213691.
(2S,3S)-3-Hydroxy-2-methylbutanoyl-CoA <=> 2-Methylacetoacetyl-CoA. (2S,3S)-3-Hydroxy-2-methylbutanoyl-CoA + NAD+ <=> 2-Methylacetoacetyl-CoA + NADH + H+ (R04203, EC 1.1.1.178, 1.1.1.35). Catalysed by 3-hydroxyacyl-CoA dehydrogenase: LOC100198712, LOC100214377; 3-hydroxyacyl-CoA dehydrogenase / 3-hydroxy-2-methylbutyryl-CoA dehydrogenase: LOC100210676 (100210676).
(2S,3S)-3-Hydroxy-2-methylbutanoyl-CoA <=> 2-Methylbut-2-enoyl-CoA. (2S,3S)-3-Hydroxy-2-methylbutanoyl-CoA <=> 2-Methylbut-2-enoyl-CoA + H2O (R04204, EC 4.2.1.17). Catalysed by enoyl-CoA hydratase: LOC100211063; enoyl-CoA hydratase / long-chain 3-hydroxyacyl-CoA dehydrogenase: LOC100197152.
2-Methylbut-2-enoyl-CoA <=> (S)-2-Methylbutanoyl-CoA. (S)-2-Methylbutanoyl-CoA + Acceptor <=> 2-Methylbut-2-enoyl-CoA + Reduced acceptor (R03172, EC 1.3.8.5, 1.3.8.7). Catalysed by acyl-CoA dehydrogenase: LOC100201412; short-chain 2-methylacyl-CoA dehydrogenase: LOC100205931.
2-Aminoethylphosphonate <=> CMP-2-aminoethylphosphonate. CTP + 2-Aminoethylphosphonate <=> Diphosphate + CMP-2-aminoethylphosphonate (R04247, EC 2.7.7.14). Catalysed by ethanolamine-phosphate cytidylyltransferase: LOC100207019.
CMP-2-aminoethylphosphonate <=> Diacylglyceryl-2-aminoethylphosphonate. CMP-2-aminoethylphosphonate + 1,2-Diacyl-sn-glycerol <=> CMP + Diacylglyceryl-2-aminoethylphosphonate (R04920, EC 2.7.8.1). Catalysed by ethanolaminephosphotransferase: LOC100210399; choline/ethanolamine phosphotransferase: LOC101234743.
trans-3-Hydroxy-L-proline <=> 1-Pyrroline-2-carboxylate. trans-3-Hydroxy-L-proline <=> 1-Pyrroline-2-carboxylate + H2O (R04374, EC 4.2.1.77). Catalysed by trans-L-3-hydroxyproline dehydratase: LOC100198440 (100198440).
O-1-Alk-1-enyl-2-acyl-sn-glycero-3-phosphoethanolamine <=> 1-Alkyl-2-acylglycerophosphoethanolamine. 1-Alkyl-2-acylglycerophosphoethanolamine + 2 Ferrocytochrome b5 + Oxygen + 2 H+ <=> O-1-Alk-1-enyl-2-acyl-sn-glycero-3-phosphoethanolamine + 2 Ferricytochrome b5 + 2 H2O (R04571, EC 1.14.19.77). Catalysed by plasmanylethanolamine desaturase: LOC100206277 (100206277).
O-1-Alk-1-enyl-2-acyl-sn-glycero-3-phosphoethanolamine <=> 1-Alkenyl-2-acylglycerol. O-1-Alk-1-enyl-2-acyl-sn-glycero-3-phosphoethanolamine + CMP <=> 1-Alkenyl-2-acylglycerol + CDP-ethanolamine (R07384, EC 2.7.8.1). Catalysed by ethanolaminephosphotransferase: LOC100210399; choline/ethanolamine phosphotransferase: LOC101234743.
O-1-Alk-1-enyl-2-acyl-sn-glycero-3-phosphoethanolamine <=> 2-Acyl-1-(1-alkenyl)-sn-glycero-3-phosphate. O-1-Alk-1-enyl-2-acyl-sn-glycero-3-phosphoethanolamine + H2O <=> 2-Acyl-1-(1-alkenyl)-sn-glycero-3-phosphate + Ethanolamine (R07385, EC 3.1.4.4). Catalysed by phospholipase D1/2: LOC100213342.
Phosphatidylinositol-3,4,5-trisphosphate <=> 1-Phosphatidyl-D-myo-inositol 4,5-bisphosphate. Phosphatidylinositol-3,4,5-trisphosphate + H2O <=> 1-Phosphatidyl-D-myo-inositol 4,5-bisphosphate + Orthophosphate (R04513, EC 3.1.3.67). Catalysed by phosphatidylinositol-3,4,5-trisphosphate 3-phosphatase and dual-specificity protein phosphatase PTEN: LOC100205574, LOC101239852, LOC105843936.
Phosphatidylinositol-3,4,5-trisphosphate <=> 1-Phosphatidyl-D-myo-inositol 4,5-bisphosphate. ATP + 1-Phosphatidyl-D-myo-inositol 4,5-bisphosphate <=> ADP + Phosphatidylinositol-3,4,5-trisphosphate (R04545, EC 2.7.1.153). Catalysed by phosphatidylinositol-4,5-bisphosphate 3-kinase catalytic subunit alpha/beta/delta: LOC100210375 (100210375).
D-Galactosyl-N-acetyl-D-galactosaminyl-(N-acetylneuraminyl)-D-galactosyl-D-glucosylceramide <=> N-Acetyl-D-galactosaminyl-(N-acetylneuraminyl)-D-galactosyl-D-glucosylceramide. D-Galactosyl-N-acetyl-D-galactosaminyl-(N-acetylneuraminyl)-D-galactosyl-D-glucosylceramide + H2O <=> N-Acetyl-D-galactosaminyl-(N-acetylneuraminyl)-D-galactosyl-D-glucosylceramide + D-Galactose (R04633, EC 3.2.1.23). Catalysed by beta-galactosidase: LOC100197858, LOC100206696.
N-Acetyl-D-galactosaminyl-(N-acetylneuraminyl)-D-galactosyl-D-glucosylceramide <=> GM3. N-Acetyl-D-galactosaminyl-(N-acetylneuraminyl)-D-galactosyl-D-glucosylceramide + H2O <=> GM3 + N-Acetyl-D-galactosamine (R04586, EC 3.2.1.52). Catalysed by hexosaminidase: LOC100201147, LOC100205795, LOC100207986, LOC100213691.
5-Hydroxyindoleacetaldehyde <=> 5-Hydroxyindoleacetate. 5-Hydroxyindoleacetaldehyde + NAD+ + H2O <=> 5-Hydroxyindoleacetate + H+ + NADH (R04903, EC 1.2.1.3). Catalysed by aldehyde dehydrogenase (NAD+): LOC100198752, LOC100201630, LOC100202971, LOC100205406; aldehyde dehydrogenase family 9 member A1: LOC100205388; aldehyde dehydrogenase family 7 member A1: LOC100198995.
5-Hydroxykynurenamine <=> 5-Hydroxykynurenine. 5-Hydroxykynurenamine + CO2 <=> 5-Hydroxykynurenine (R04909, EC 4.1.1.28). Catalysed by aromatic-L-amino-acid/L-tryptophan decarboxylase: LOC100212300, LOC100214389, LOC100215034.
Se-Methyl-L-selenocysteine <=> Methaneselenol. Se-Methyl-L-selenocysteine + H2O <=> Pyruvate + Ammonia + Methaneselenol (R09366, EC 4.4.1.1, 4.4.1.13). Catalysed by kynurenine---oxoglutarate transaminase / cysteine-S-conjugate beta-lyase / glutamine---phenylpyruvate transaminase: LOC100208716, 105845275; cystathionine gamma-lyase: LOC100214967.
L-Selenocystathionine <=> Selenohomocysteine. L-Selenocystathionine + H2O <=> Selenohomocysteine + Ammonia + Pyruvate (R04941, EC 4.4.1.13). Catalysed by kynurenine---oxoglutarate transaminase / cysteine-S-conjugate beta-lyase / glutamine---phenylpyruvate transaminase: LOC100208716, 105845275.
Selenohomocysteine <=> L-Selenomethionine. Selenohomocysteine + 5-Methyltetrahydropteroyltri-L-glutamate <=> L-Selenomethionine + Tetrahydropteroyltri-L-glutamate (R09365, EC 2.1.1.13). Catalysed by 5-methyltetrahydrofolate--homocysteine methyltransferase: LOC100204966.
L-Selenomethionine <=> Methaneselenol. L-Selenomethionine + H2O <=> Methaneselenol + Ammonia + 2-Oxobutanoate (R04770, EC 4.4.1.1). Catalysed by cystathionine gamma-lyase: LOC100214967.
L-Selenomethionine <=> Selenomethionyl-tRNA(Met). ATP + L-Selenomethionine + tRNA(Met) <=> AMP + Diphosphate + Selenomethionyl-tRNA(Met) (R04773, EC 6.1.1.10). Catalysed by methionyl-tRNA synthetase: LOC100205925 (100205925).
D-Urobilinogen <=> Bilirubin beta-diglucuronide. Bilirubin beta-diglucuronide + 2 H2O + 3 Reduced acceptor <=> D-Urobilinogen + 2 D-Glucuronate + 3 Acceptor (R04979, EC 3.2.1.31). Catalysed by beta-glucuronidase: LOC100200074.
GA1 <=> GA2. GA1 + H2O <=> GA2 + D-Galactose (R05112, EC 3.2.1.23). Catalysed by beta-galactosidase: LOC100197858, LOC100206696.
GA2 <=> Lactosylceramide. GA2 + H2O <=> Lactosylceramide + N-Acetyl-D-galactosamine (R03492, EC 3.2.1.52). Catalysed by hexosaminidase: LOC100201147, LOC100205795, LOC100207986, LOC100213691.
trans-3-Chloroacrylic acid <=> trans-3-Chloroallyl aldehyde. trans-3-Chloroallyl aldehyde + H2O <=> trans-3-Chloroacrylic acid + 2 H+ (R05237, EC 1.2.1.3). Catalysed by aldehyde dehydrogenase (NAD+): LOC100198752, LOC100201630, LOC100202971, LOC100205406.
trans-3-Chloroallyl aldehyde <=> trans-3-Chloro-2-propene-1-ol. trans-3-Chloro-2-propene-1-ol + NAD+ <=> trans-3-Chloroallyl aldehyde + NADH + H+ (R05233, EC 1.1.1.1). Catalysed by S-(hydroxymethyl)glutathione dehydrogenase / alcohol dehydrogenase: LOC100208817.
cis-3-Chloroacrylic acid <=> cis-3-Chloroallyl aldehyde. cis-3-Chloroallyl aldehyde + H2O <=> cis-3-Chloroacrylic acid + 2 H+ (R05238, EC 1.2.1.3). Catalysed by aldehyde dehydrogenase (NAD+): LOC100198752, LOC100201630, LOC100202971, LOC100205406.
cis-3-Chloroallyl aldehyde <=> cis-3-Chloro-2-propene-1-ol. cis-3-Chloro-2-propene-1-ol + NAD+ <=> cis-3-Chloroallyl aldehyde + NADH + H+ (R05234, EC 1.1.1.1). Catalysed by S-(hydroxymethyl)glutathione dehydrogenase / alcohol dehydrogenase: LOC100208817.
Chloroacetic acid <=> Chloroacetaldehyde. Chloroacetaldehyde + NAD+ + H2O <=> Chloroacetic acid + NADH + H+ (R05286, EC 1.2.1.3). Catalysed by aldehyde dehydrogenase (NAD+): LOC100198752, LOC100201630, LOC100202971, LOC100205406.
1-Phosphatidyl-1D-myo-inositol 3,5-bisphosphate <=> 1-Phosphatidyl-1D-myo-inositol 3-phosphate. ATP + 1-Phosphatidyl-1D-myo-inositol 3-phosphate <=> ADP + 1-Phosphatidyl-1D-myo-inositol 3,5-bisphosphate (R05802, EC 2.7.1.150). Catalysed by 1-phosphatidylinositol-3-phosphate 5-kinase: LOC101240098 (101240098).
Forssman antigen <=> Globoside. H2O + Forssman antigen <=> N-Acetyl-D-galactosamine + Globoside (R05966, EC 3.2.1.49). Catalysed by alpha-N-acetylgalactosaminidase: LOC100204126 (100204126).
L-Allothreonine <=> Glycine. L-Allothreonine <=> Glycine + Acetaldehyde (R06171, EC 4.1.2.48). Catalysed by threonine aldolase: LOC100197094.
15(S)-HPETE <=> (15S)-15-Hydroxy-5,8,11-cis-13-trans-eicosatetraenoate. 2 Glutathione + 15(S)-HPETE <=> Glutathione disulfide + (15S)-15-Hydroxy-5,8,11-cis-13-trans-eicosatetraenoate + H2O (R07035, EC 1.11.1.12). Catalysed by phospholipid-hydroperoxide glutathione peroxidase: LOC100212361, LOC100215761.
D-Arabitol <=> D-Xylulose. D-Arabitol + NADP+ <=> D-Xylulose + NADPH + H+ (R07143, EC 1.1.1.287). Catalysed by D-arabinitol dehydrogenase (NADP+): LOC100204180 (100204180).
D-Arabitol <=> D-Ribulose. D-Arabitol + NADP+ <=> D-Ribulose + NADPH + H+ (R07144, EC 1.1.1.287). Catalysed by D-arabinitol dehydrogenase (NADP+): LOC100204180.
1-(1-Alkenyl)-sn-glycero-3-phosphoethanolamine <=> O-1-Alk-1-enyl-2-acyl-sn-glycero-3-phosphoethanolamine. O-1-Alk-1-enyl-2-acyl-sn-glycero-3-phosphoethanolamine + H2O <=> 1-(1-Alkenyl)-sn-glycero-3-phosphoethanolamine + Carboxylate (R07379, EC 3.1.1.4). Catalysed by secretory phospholipase A2: LOC100204248, LOC100208882, LOC100214124, LOC101240731; cytosolic phospholipase A2: LOC100200456; calcium-independent phospholipase A2: LOC100198066, LOC100206457.
1-(1-Alkenyl)-sn-glycero-3-phosphoethanolamine <=> 1-(1-Alkenyl)-sn-glycero-3-phosphate. 1-(1-Alkenyl)-sn-glycero-3-phosphoethanolamine + H2O <=> 1-(1-Alkenyl)-sn-glycero-3-phosphate + Ethanolamine (R07388, EC 3.1.4.39). Catalysed by lysophospholipase D: LOC100200468 (100200468), LOC100204047 (100204047).
9-cis-Retinol <=> 9-cis-Retinal. 9-cis-Retinol + NADP+ <=> 9-cis-Retinal + NADPH + H+ (R08383, EC 1.1.1.-). Catalysed by dehydrogenase/reductase SDR family member 4: LOC100206126.
N-Acetyl-D-galactosamine <=> N-Acetyl-alpha-D-galactosamine 1-phosphate. N-Acetyl-D-galactosamine + ATP <=> N-Acetyl-alpha-D-galactosamine 1-phosphate + ADP (R08967, EC 2.7.1.157). Catalysed by N-acetylgalactosamine kinase: LOC100201282 (100201282).
Links Long-chain acyl-CoA and CoA. Long-chain acyl-CoA + H2O <=> Long-chain fatty acid + CoA (R09450, EC 3.1.2.2). Catalysed by acyl-coenzyme A thioesterase 1/2/4: LOC105845289; acyl-coenzyme A thioesterase THEM4: LOC100214723 (100214723), LOC100214744 (100214744), LOC101238603 (101238603), LOC105843122 (105843122).
Prostaglandin F2alpha <=> Prostaglandin H2. Thioredoxin + Prostaglandin H2 <=> Thioredoxin disulfide + Prostaglandin F2alpha (R09506, EC 1.11.1.20). Catalysed by prostamide/prostaglandin F2alpha synthase: LOC100204118 (100204118).
Phosphatidylinositol-3,4,5-trisphosphate <=> 1-Phosphatidyl-1D-myo-inositol 3,4-bisphosphate. Phosphatidylinositol-3,4,5-trisphosphate + H2O <=> 1-Phosphatidyl-1D-myo-inositol 3,4-bisphosphate + Orthophosphate (R09827, EC 3.1.3.36, 3.1.3.86). Catalysed by inositol polyphosphate 5-phosphatase INPP5B/F: LOC101238065; phosphatidylinositol-3,4,5-trisphosphate 5-phosphatase 2: LOC100212864 (100212864); inositol polyphosphate 5-phosphatase INPP5E: LOC100208426; synaptojanin: LOC100210418.
Leukotriene C4 <=> Leukotriene D4. Leukotriene C4 + H2O <=> Leukotriene D4 + L-Glutamate (R09875, EC 3.4.19.14). Catalysed by gamma-glutamyltranspeptidase / glutathione hydrolase / leukotriene-C4 hydrolase: LOC100199986, LOC100200581, LOC100204534, LOC100204795, LOC100211105, LOC100211142, LOC100214058, LOC100215758.
1D-chiro-Inositol <=> 1-Keto-D-chiro-inositol. 1D-chiro-Inositol + NAD+ <=> 1-Keto-D-chiro-inositol + NADH + H+ (R09951, EC 1.1.1.369). Catalysed by myo-inositol 2-dehydrogenase / D-chiro-inositol 1-dehydrogenase: LOC100202546.
2,3-Epoxymenaquinone <=> Menaquinol. 2,3-Epoxymenaquinone + Gla protein + H2O <=> Menaquinol + Gla protein precursor + CO2 + Oxygen (R09991, EC 4.1.1.90). Catalysed by vitamin K-dependent gamma-carboxylase: LOC101241467.
2,3-Epoxymenaquinone <=> Menaquinone. 2,3-Epoxymenaquinone + Dithiothreitol <=> Menaquinone + Oxidized dithiothreitol + H2O (R09992, EC 1.17.4.4). Catalysed by vitamin-K-epoxide reductase (warfarin-sensitive): LOC101235337.
Very-long-chain (3R)-3-hydroxyacyl-CoA <=> Very-long-chain 3-oxoacyl-CoA. Very-long-chain (3R)-3-hydroxyacyl-CoA + NADP+ <=> Very-long-chain 3-oxoacyl-CoA + NADPH + H+ (R10826, EC 1.1.1.330). Catalysed by 17beta-estradiol 17-dehydrogenase / very-long-chain 3-oxoacyl-CoA reductase: LOC100198713, LOC100214214, LOC101240582.
Very-long-chain (3R)-3-hydroxyacyl-CoA <=> Very-long-chain trans-2,3-dehydroacyl-CoA. Very-long-chain (3R)-3-hydroxyacyl-CoA <=> Very-long-chain trans-2,3-dehydroacyl-CoA + H2O (R10827, EC 4.2.1.134). Catalysed by very-long-chain (3R)-3-hydroxyacyl-CoA dehydratase: LOC100205849 (100205849), LOC101237619 (101237619).
1-Phosphatidyl-1D-myo-inositol 3,5-bisphosphate <=> 1-Phosphatidyl-1D-myo-inositol 5-phosphate. 1-Phosphatidyl-1D-myo-inositol 3,5-bisphosphate + H2O <=> 1-Phosphatidyl-1D-myo-inositol 5-phosphate + Orthophosphate (R10928, EC 3.1.3.95). Catalysed by myotubularin-related protein 1/2: LOC100201509 (100201509), LOC100215007 (100215007); myotubularin-related protein 3/4: LOC101236024 (101236024); myotubularin-related protein 6/7/8: LOC100205727 (100205727).
1-Phosphatidyl-1D-myo-inositol 5-phosphate <=> 1-Phosphatidyl-D-myo-inositol 4,5-bisphosphate. ATP + 1-Phosphatidyl-1D-myo-inositol 5-phosphate <=> ADP + 1-Phosphatidyl-D-myo-inositol 4,5-bisphosphate (R05803, EC 2.7.1.149). Catalysed by 1-phosphatidylinositol-5-phosphate 4-kinase: LOC100204551 (100204551).
(S)-2-Aminobutanoate <=> 2-Oxobutanoate. (S)-2-Aminobutanoate + 2-Oxoglutarate <=> 2-Oxobutanoate + L-Glutamate (R10991, EC 2.6.1.42). Catalysed by branched-chain amino acid aminotransferase: 100197360, LOC100208081.
(S)-2-Aminobutanoate <=> 2-Oxobutanoate. L-Alanine + 2-Oxobutanoate <=> Pyruvate + (S)-2-Aminobutanoate (R10992, EC 2.6.1.44). Catalysed by alanine-glyoxylate transaminase / (R)-3-amino-2-methylpropionate-pyruvate transaminase: LOC100197706.
(S)-2-Aminobutanoate <=> gamma-L-Glutamyl-L-2-aminobutyrate. ATP + L-Glutamate + (S)-2-Aminobutanoate <=> ADP + Orthophosphate + gamma-L-Glutamyl-L-2-aminobutyrate (R10993, EC 6.3.2.2). Catalysed by glutamate---cysteine ligase catalytic subunit: LOC100199320, LOC100209717; glutamate---cysteine ligase regulatory subunit: LOC100207837, LOC101236611.
gamma-L-Glutamyl-L-2-aminobutyrate <=> Ophthalmate. ATP + gamma-L-Glutamyl-L-2-aminobutyrate + Glycine <=> ADP + Orthophosphate + Ophthalmate (R10994, EC 6.3.2.3). Catalysed by glutathione synthase: LOC100202655.
1-Phosphatidyl-1D-myo-inositol 3,5-bisphosphate <=> 1-Phosphatidyl-1D-myo-inositol 3-phosphate. 1-Phosphatidyl-1D-myo-inositol 3,5-bisphosphate + H2O <=> 1-Phosphatidyl-1D-myo-inositol 3-phosphate + Orthophosphate (R12124, EC 3.1.3.-). Catalysed by phosphatidylinositol 3,5-bisphosphate 5-phosphatase: LOC101234687 (101234687).
Dolichol <=> Dolichyl phosphate. CTP + Dolichol <=> CDP + Dolichyl phosphate (R01018, EC 2.7.1.108). Catalysed by dolichol kinase: LOC105844027 (105844027).
C22966 <=> C22967. C22966 + H2O <=> C22967 + Unsaturated fatty acid (R13395, EC 3.1.1.-). Catalysed by post-GPI attachment to proteins factor 3: LOC101240231.
Acyl-[acyl-carrier protein] + Malonyl-[acyl-carrier protein] <=> 3-Oxoacyl-[acyl-carrier protein] + CO2 + Acyl-carrier protein (R02768, EC 2.3.1.179). Catalysed by 3-oxoacyl-[acyl-carrier-protein] synthase II: LOC100215844.

Other genes on the map
LOC100209435 (100209435): cytochrome b-c1 complex subunit Rieske, mitochondrial [K00411; EC 7.1.1.8]
CYTB (6904240): cytochrome b [K00412]
LOC100211033 (100211033): cytochrome c1, heme protein, mitochondrial isoform X1 [K00413]
LOC100203136 (100203136): cytochrome b-c1 complex subunit 2, mitochondrial isoform X1 [K00415]
LOC105845490 (105845490): cytochrome b-c1 complex subunit 6, mitochondrial [K00416]
LOC100209109 (100209109): cytochrome b-c1 complex subunit 7 isoform X1 [K00417]
LOC100207938 (100207938): D-glucuronyl C5-epimerase [K01793; EC 5.1.3.17]
LOC100213910 (100213910): ATP synthase F(0) complex subunit B1, mitochondrial [K02127]
100215327: ATP synthase-coupling factor 6, mitochondrial [K02131]
LOC100197511 (100197511): ATP synthase subunit alpha, mitochondrial [K02132]
LOC100209130 (100209130): ATP synthase subunit beta, mitochondrial [K02133; EC 7.1.2.2]
LOC100215331 (100215331): ATP synthase subunit delta, mitochondrial isoform X1 [K02134]
LOC100209701 (100209701): ATP synthase subunit gamma, mitochondrial isoform X1 [K02136]
LOC100214855 (100214855): ATP synthase subunit O, mitochondrial isoform X1 [K02137]
LOC100215977 (100215977): ATP synthase subunit d, mitochondrial isoform X1 [K02138]
LOC100197245 (100197245): ATP synthase subunit g, mitochondrial [K02140]
LOC100211029 (100211029): V-type proton ATPase subunit H isoform X1 [K02144]
LOC100198784 (100198784): V-type proton ATPase catalytic subunit A isoform X1 [K02145; EC 7.1.2.2]
LOC100211964 (100211964): V-type proton ATPase subunit d 1 [K02146]
LOC100203652 (100203652): V-type proton ATPase subunit B isoform X1 [K02147]
LOC100209803 (100209803): V-type proton ATPase subunit C isoform X1 [K02148]
LOC100209716 (100209716): V-type proton ATPase subunit E [K02150]
LOC100206169 (100206169): probable V-type proton ATPase subunit F [K02151]
LOC100213508 (100213508): V-type proton ATPase subunit G [K02152]
LOC100209321 (100209321): V-type proton ATPase 116 kDa subunit a 1 isoform X1 [K02154]
LOC100215378 (100215378): V-type proton ATPase 16 kDa proteolipid subunit c isoform X1 [K02155]
COX1 (6904237): cytochrome c oxidase subunit I [K02256; EC 7.1.1.9]
LOC105844949 (105844949): cytochrome c oxidase assembly protein COX11, mitochondrial isoform X1 [K02258]
COX2 (6904233): cytochrome c oxidase subunit II [K02261]
COX3 (6904224): cytochrome c oxidase subunit III [K02262]
LOC100211497 (100211497): cytochrome c oxidase subunit 4 isoform 2, mitochondrial [K02263]
LOC100211146 (100211146): cytochrome c oxidase subunit 5B, mitochondrial [K02265]
LOC100201381 (100201381): cytochrome c oxidase subunit 6A2, mitochondrial isoform X1 [K02266]
LOC100212083 (100212083): uncharacterized protein LOC100212083 [K02267]
LOC100207805 (100207805): fucose mutarotase [K02431; EC 5.1.3.29]
LOC100215470 (100215470): glucosamine-6-phosphate isomerase 1 [K02564; EC 3.5.99.6]
LOC100198309 (100198309): bifunctional heparan sulfate N-deacetylase/N-sulfotransferase 4 isoform X1 [K02578; EC 3.5.1.-, 2.8.2.8]
LOC100198553 (100198553): acetyl-coenzyme A transporter 1 isoform X1 [K03372; EC 2.3.1.-]
LOC100212191 (100212191): acetyl-coenzyme A transporter 1 isoform X1 [K03372; EC 2.3.1.-]
LOC100209012 (100209012): V-type proton ATPase 21 kDa proteolipid subunit c'' isoform X1 [K03661]
LOC100211118 (100211118): V-type proton ATPase subunit S1 isoform X1 [K03662]
LOC100210639 (100210639): probable NADH dehydrogenase isoform X1 [K03885; EC 1.6.5.9]
LOC100215618 (100215618): uncharacterized protein LOC100215618 isoform X1 [K03885; EC 1.6.5.9]
LOC100212472 (100212472): NADH dehydrogenase [ubiquinone] iron-sulfur protein 4, mitochondrial isoform X1 [K03937]
LOC100209914 (100209914): NADH dehydrogenase [ubiquinone] iron-sulfur protein 6, mitochondrial isoform X1 [K03939]
LOC100199273 (100199273): cytochrome c oxidase subunit NDUFA4 isoform X1 [K03948]
LOC100204623 (100204623): normal mucosa of esophagus-specific gene 1 protein isoform X1 [K03948]
100206043: NADH dehydrogenase [ubiquinone] 1 alpha subcomplex subunit 4-like 2 [K03948]
LOC100205950 (100205950): NADH dehydrogenase [ubiquinone] 1 alpha subcomplex subunit 5 [K03949]
LOC100214281 (100214281): NADH dehydrogenase [ubiquinone] 1 alpha subcomplex subunit 6 [K03950]
LOC100206515 (100206515): NADH dehydrogenase [ubiquinone] 1 alpha subcomplex subunit 7 isoform X1 [K03951]
LOC100211676 (100211676): NADH dehydrogenase [ubiquinone] 1 alpha subcomplex subunit 8 [K03952]
LOC101234298 (101234298): NADH dehydrogenase [ubiquinone] 1 alpha subcomplex subunit 9, mitochondrial isoform X1 [K03953]
LOC100214359 (100214359): uncharacterized protein LOC100214359 isoform X1 [K03955]
100207528: NADH dehydrogenase [ubiquinone] 1 beta subcomplex subunit 7 [K03963]
LOC100205740 (100205740): LOW QUALITY PROTEIN: NADH dehydrogenase [ubiquinone] 1 beta subcomplex subunit 8, mitochondrial [K03964]
LOC100206530 (100206530): uncharacterized protein LOC100206530 [K03966]
LOC100207269 (100207269): glycosylphosphatidylinositol anchor attachment 1 protein [K05289]
LOC100214507 (100214507): GPI-anchor transamidase [K05290]
LOC100201039 (100201039): GPI transamidase component PIG-T isoform X1 [K05292]
LOC101235748 (101235748): phosphatidylinositol glycan anchor biosynthesis class U protein [K05293]
LOC100209441 (100209441): cytochrome c [K08738]
LOC100206963 (100206963): N-acetyl-beta-glucosaminyl-glycoprotein 4-beta-N-acetylgalactosaminyltransferase 1 [K09656; EC 2.4.1.244]
LOC100210795 (100210795): N-acetyl-beta-glucosaminyl-glycoprotein 4-beta-N-acetylgalactosaminyltransferase 1 isoform X1 [K09657; EC 2.4.1.244]
LOC100214956 (100214956): N-acetyl-beta-glucosaminyl-glycoprotein 4-beta-N-acetylgalactosaminyltransferase 1 isoform X1 [K09657; EC 2.4.1.244]
100210972: probable NADH dehydrogenase [ubiquinone] 1 alpha subcomplex subunit 12 [K11352]
LOC100215261 (100215261): NADH dehydrogenase [ubiquinone] 1 alpha subcomplex subunit 13 [K11353]
LOC100203886 (100203886): 6-phosphofructo-2-kinase/fructose-2,6-bisphosphatase isoform X1 [K19028; EC 2.7.1.105, 3.1.3.46]
LOC100203885 (100203885): 6-phosphofructo-2-kinase/fructose-2,6-bisphosphatase 1 isoform X1 [K19029; EC 2.7.1.105, 3.1.3.46]

Modules complete in this genome
Serine biosynthesis, glycerate-3P => serine (M00020)
GABA (gamma-Aminobutyrate) shunt (M00027)
Methionine degradation (M00035)
De novo purine biosynthesis, PRPP + glutamine => IMP (M00048)
Adenine ribonucleotide biosynthesis, IMP => ADP,ATP (M00049)
Guanine ribonucleotide biosynthesis, IMP => GDP,GTP (M00050)
Pyrimidine ribonucleotide biosynthesis, UMP => UDP/UTP,CDP/CTP (M00052)
Inositol phosphate metabolism, PI=> PIP2 => Ins(1,4,5)P3 => Ins(1,3,4,5)P4 (M00130)
Inositol phosphate metabolism, Ins(1,3,4)P3 => phytate (M00132)
Polyamine biosynthesis, arginine => ornithine => putrescine (M00134)
Deoxyribonucleotide biosynthesis, ADP/GDP/CDP/UDP => dATP/dGTP/dCTP/dUTP (M00053)
Methionine salvage pathway (M00034)
Leucine degradation, leucine => acetoacetate + acetyl-CoA (M00036)
beta-Oxidation, acyl-CoA synthesis (M00086)
C1-unit interconversion, eukaryotes (M00141)
NADH:ubiquinone oxidoreductase, mitochondria (M00142)
Glycosaminoglycan biosynthesis, linkage tetrasaccharide (M00057)
Glycosaminoglycan biosynthesis, chondroitin sulfate backbone (M00058)
Glycosaminoglycan biosynthesis, heparan sulfate backbone (M00059)
Cysteine biosynthesis, homocysteine + serine => cysteine (M00338)
Tryptophan metabolism, tryptophan => kynurenine => 2-aminomuconate (M00038)
Tyrosine degradation, tyrosine => homogentisate (M00044)
Histidine degradation, histidine => N-formiminoglutamate => glutamate (M00045)
Succinate dehydrogenase (ubiquinone) (M00148)
Citrate cycle, first carbon oxidation, oxaloacetate => 2-oxoglutarate (M00010)
Citrate cycle, second carbon oxidation, 2-oxoglutarate => oxaloacetate (M00011)
Glycolysis, core module involving three-carbon compounds (M00002)
Gluconeogenesis, oxaloacetate => fructose-6P (M00003)
Pentose phosphate pathway (Pentose phosphate cycle) (M00004)
PRPP biosynthesis, ribose-5P => PRPP (M00005)
Pentose phosphate pathway, oxidative phase, glucose-6P => ribulose-5P (M00006)
Glycolysis (Embden-Meyerhof pathway), glucose => pyruvate (M00001)
Glutathione biosynthesis, glutamate => glutathione (M00118)
Fatty acid elongation in endoplasmic reticulum (M00415)
Pentose phosphate pathway, non-oxidative phase, fructose-6P => ribose-5P (M00007)
Citrate cycle (TCA cycle, Krebs cycle) (M00009)
Proline biosynthesis, glutamate => proline (M00015)
C5 isoprenoid biosynthesis, mevalonate pathway (M00095)
Acylglycerol degradation (M00098)
Sphingosine biosynthesis (M00099)
Sphingosine degradation (M00100)
Propanoyl-CoA metabolism, propanoyl-CoA => succinyl-CoA (M00741)
Cytochrome bc1 complex respiratory unit (M00151)
UDP-Glc biosynthesis, Glc => UDP-Glc (M00549)
Betaine biosynthesis, choline => betaine (M00555)
Glycine cleavage system (M00621)
N-glycosylation by oligosaccharyltransferase (M00072)
N-glycan precursor trimming (M00073)
Pyruvate oxidation, pyruvate => acetyl-CoA (M00307)
beta-Oxidation (M00087)
Triacylglycerol biosynthesis (M00089)
Phosphatidylcholine (PC) biosynthesis, choline => PC (M00090)
Phosphatidylethanolamine (PE) biosynthesis, ethanolamine => PE (M00092)
Ceramide biosynthesis (M00094)
beta-Oxidation, peroxisome, VLCFA (M00861)
Heme biosynthesis, animals and fungi, glycine => heme (M00868)
Tetrahydrobiopterin biosynthesis, GTP => BH4 (M00842)
Glycogen degradation, glycogen => glucose-6P (M00855)
Glycogen biosynthesis, glucose-1P => glycogen/starch (M00854)
Molybdenum cofactor biosynthesis, GTP => molybdenum cofactor (M00880)
UDP-GlcNAc biosynthesis, eukaryotes, Fru-6P => UDP-GlcNAc (M00892)
O-glycan biosynthesis, mannose type (core M3) (M00872)
Proline degradation, proline => glutamate (M00970)
Proline metabolism (M00972)
Betaine metabolism, animals, betaine => glycine (M00974)
GDP-L-Fuc biosynthesis, GDP-Man => GDP-L-Fuc (M01016)
UDP-GlcNAc biosynthesis, GlcNAc => UDP-GlcNAc (M01003)
GDP-Man biosynthesis, Man => GDP-Man (M01015)
GDP-L-Fuc biosynthesis, L-Fuc => GDP-L-Fuc (M01001)
GDP-Man biosynthesis, Fru-6P => GDP-Man (M01000)
